Pentose phosphate pathway in Gardnerella vaginalis HMP9231
Subsystem of 1009464.3 (emmamglass/bacterialvaginosis_interactions), a genome-scale metabolic model of Gardnerella vaginalis HMP9231. It holds 17 reactions and 24 genes.
The model file names no subsystems; reactions are grouped by the subsystem or pathway that their identifiers have in BiGG, VMH, KEGG or MetaCyc, so a group may be only a fragment of its pathway.
The model names genes by KEGG entries, such as mbj:KQ51_01759. These are probably homologs, not this organism's own genes.

1. Ribokinase, EC 2.7.1.15
   D-Ribose + ATP <-> ribose-5-phosphate + ADP + H+  (cytosol)
   Genes: mbj:KQ51_01759 or phau:PH4a_17015 or gvh:HMPREF9231_0149 or gvh:HMPREF9231_0080 or gvh:HMPREF9231_0377

2. 5-phosphoribose isomerase, EC 5.3.1.6
   ribose-5-phosphate <-> D-Ribulose5-phosphate  (cytosol)
   Genes: gvh:HMPREF9231_1170

3. Phosphogluconate Dehydrogenase (Decarboxylating), EC 1.1.1.351, 1.1.1.44
   6-Phospho-D-gluconate + NADP <-> D-Ribulose5-phosphate + NADPH + CO2  (cytosol)
   Genes: gvh:HMPREF9231_0192 or gvh:HMPREF9231_1258 or snu:SPNA45_01674

4. Erythrose-4-Phosphate Epimerase, EC 5.1.3.1
   D-Ribulose5-phosphate <-> D-Xylulose5-phosphate  (cytosol)
   Genes: gvh:HMPREF9231_0758

5. Transketolase, EC 2.2.1.1
   D-Xylulose5-phosphate + alpha-D-Ribose 5-phosphate <-> Sedoheptulose7-phosphate + Glyceraldehyde3-phosphate  (cytosol)
   Genes: gvh:HMPREF9231_0780 or apv:Apar_0129

6. 2-Deoxy-D-Ribose-5-Phosphate Acetaldehyde-Lyase (D-Glyceraldehyde-3-Phosphate-Forming), EC 4.1.2.4
   deoxyribose-5-phosphate <-> Glyceraldehyde3-phosphate + Acetaldehyde  (cytosol)
   Genes: gvh:HMPREF9231_0152

7. D-Fructose 6-phosphate:D-glyceraldehyde-3-phosphate glycolaldehyde transferase, EC 2.2.1.1
   D-Xylulose5-phosphate + D-Erythrose4-phosphate <-> Glyceraldehyde3-phosphate + 6-O-phosphonato-beta-D-fructofuranose  (cytosol)
   Genes: gvh:HMPREF9231_0780 or apv:Apar_0129

8. Transaldolase, EC 2.2.1.2
   Glyceraldehyde3-phosphate + Sedoheptulose7-phosphate <-> D-fructose-6-phosphate + D-Erythrose4-phosphate  (cytosol)
   Genes: gvh:HMPREF9231_0781

9. D-Arabino-Hex-3-Ulose-6-Phosphate Isomerase, EC 5.3.1.27
   D-arabino-6-Phospho-hex-3-ulose <-> 6-O-phosphonato-beta-D-fructofuranose  (cytosol)
   Genes: gvg:HMPREF0421_21239

10. D-Xylulose 5-Phosphate D-Glyceraldehyde-3-Phosphate-Lyase (Adding Phosphate; Acetyl-Phosphate-Forming), EC 4.1.2.22, 4.1.2.9
   Phosphate + D-Xylulose5-phosphate -> H2O + Glyceraldehyde3-phosphate + Acetylphosphate  (cytosol)
   Genes: gvg:HMPREF0421_20576

11. 5-phosphoribose pyrophosphorylase, EC 2.7.6.1
   ATP + ribose-5-phosphate <-> AMP + H+ + PRPP  (cytosol)
   Genes: gvh:HMPREF9231_0708 or gvh:HMPREF9231_0378

12. Phosphoglucomutase, EC 5.4.2.2, 5.4.2.7
   Ribose 1-phosphate <-> alpha-D-Ribose 5-phosphate  (cytosol)
   Genes: jaz:YQ44_22100 or gvh:HMPREF9231_1168 or stur:STURON_00823

13. 2-Deoxy-D-ribose 1-phosphate 1,5-phosphomutase, EC 5.4.2.7
   deoxyribose-1-phosphate <-> deoxyribose-5-phosphate  (cytosol)
   Genes: jaz:YQ44_22100

14. Deoxyribokinase, EC 2.7.1.15
   deoxyribose-5-phosphate + ADP + H+ <-> Thyminose + ATP  (cytosol)
   Genes: mbj:KQ51_01759 or phau:PH4a_17015 or gvh:HMPREF9231_0149 or gvh:HMPREF9231_0080 or gvh:HMPREF9231_0377

15. Gluconokinase, EC 2.7.1.12
   GLCN + ATP <-> ADP + H+ + 6-Phospho-D-gluconate  (cytosol)
   Genes: gvg:HMPREF0421_20297

16. 6-Phosphogluconolactonase, EC 3.1.1.31
   H2O + 6-phospho-D-glucono-1-5-lactone <-> H+ + 6-Phospho-D-gluconate  (cytosol)
   Genes: gvh:HMPREF9231_0193

17. 6-phosphoglucose dehydrogenase, EC 1.1.1.49
   NADP + beta-D-Glucose 6-phosphate <-> 6-phospho-D-glucono-1-5-lactone + NADPH + H+  (cytosol)
   Genes: gvg:HMPREF0421_21326

Genes: mbj:KQ51_01759, phau:PH4a_17015, gvh:HMPREF9231_0149, gvh:HMPREF9231_0080, gvh:HMPREF9231_0377, gvh:HMPREF9231_0152, gvh:HMPREF9231_0192, gvh:HMPREF9231_1258, snu:SPNA45_01674, jaz:YQ44_22100, gvh:HMPREF9231_1168, stur:STURON_00823, gvg:HMPREF0421_21239, gvh:HMPREF9231_1170, gvg:HMPREF0421_20297, gvh:HMPREF9231_0780, apv:Apar_0129, gvg:HMPREF0421_20576, gvh:HMPREF9231_0758, gvh:HMPREF9231_0708, gvh:HMPREF9231_0378, gvg:HMPREF0421_21326, gvh:HMPREF9231_0781, gvh:HMPREF9231_0193